B2M17 (sirno/niche_expansion_data): Sterol Biosynthesis
Organism: an organism or community that the file does not name
3 reactions and 2 genes.
The model file names no subsystems; reactions are grouped by the subsystem or pathway that their identifiers have in BiGG, VMH, KEGG or MetaCyc, so a group may be only a fragment of its pathway.

- ATP + R Mevalonate -> ADP + H+ + R 5 Phosphomevalonate in the cytosol. Mevalonate kinase  atp (EC 2.7.1.36), encoded by SEED_fig_6666666_304719_peg_779.
- ATP + R 5 Phosphomevalonate -> ADP + R 5 Diphosphomevalonate in the cytosol. Phosphomevalonate kinase (EC 2.7.4.2), no gene assigned.
- ATP + R 5 Diphosphomevalonate -> ADP + CO2 + Isopentenyl diphosphate + Phosphate in the cytosol. Diphosphomevalonate decarboxylase (EC 4.1.1.33), encoded by SEED_fig_6666666_304719_peg_428.